One subsystem of The Consensus Genome-Scale Metabolic Model of Yeast (hongzhonglu/digital_cell_course), a genome-scale metabolic model of Saccharomyces cerevisiae S288C: 4 reactions and 7 genes.

1. aldehyde dehydrogenase (2-phenylethanol, NAD), EC 1.1.1.-, 1.1.1.1, 1.1.1.284
   H+ + NADH + phenylacetaldehyde → 2-phenylethanol + NAD  (cytoplasm)
   Genes: ADH5 or SFA1 or ADH1
   Evidence: PMID 12702265

2. aldehyde dehydrogenase (2-phenylethanol, NAD), EC 1.1.1.1
   H+ + NADH + phenylacetaldehyde → 2-phenylethanol + NAD  (mitochondrion)
   Genes: ADH4 or ADH3
   Evidence: PMID 12499363

3. aldehyde dehydrogenase (2-phenylethanol, NADP), EC 1.1.1.2
   H+ + NADPH + phenylacetaldehyde → 2-phenylethanol + NADP(+)  (cytoplasm)
   Genes: ADH7 or ADH6
   Evidence: PMID 11742541, 12423374

4. R06790
   H+ + phenylacetic acid → 4-hydroxyphenyl acetate  (cytoplasm)
   Note: metabolites observed in metabolomics data (PR #156) | MetaNetX ID curated (PR #220)

Genes: ADH5, SFA1, ADH1, ADH4, ADH3, ADH7, ADH6

Subsystem: Phenylalanine metabolism